28091.9 (emmamglass/ProbioticsAndWomensHealth): Glucosinolate biosynthesis
Organism: Neisseria weaveri
6 reactions and 1 gene.
The model file names no subsystems; reactions are grouped by the subsystem or pathway that their identifiers have in BiGG, VMH, KEGG or MetaCyc, so a group may be only a fragment of its pathway.
Identifiers like nwe:SAMEA3174300_0599 are KEGG genes, often of other species, which seem to stand in for this genome's matching genes.

reaction | equation | compartment | EC | gene rule | PMID
2-(2'-methylthio)ethylmalate hydroxymutase | 2-(2'-Methylthio)ethylmalate <=> 3-(2'-Methylthio)ethylmalate | cytosol | 5.4.4.- | nwe:SAMEA3174300_0599 | -
2-(3'-methylthio)heptylmalate hydroxymutase | 2-(7'-Methylthio)heptylmalate <=> 3-(7'-Methylthio)heptylmalate | cytosol | 5.4.4.- | nwe:SAMEA3174300_0599 | -
2-(3'-methylthio)butylmalate hydroxymutase | 2-(4'-Methylthio)butylmalate <=> 3-(4'-Methylthio)butylmalate | cytosol | 5.4.4.- | nwe:SAMEA3174300_0599 | -
2-(3'-methylthio)pentylmalate hydroxymutase | 2-(5'-Methylthio)pentylmalate <=> 3-(5'-Methylthio)pentylmalate | cytosol | 5.4.4.- | nwe:SAMEA3174300_0599 | -
2-(3'-methylthio)hexylmalate hydroxymutase | 2-(6'-Methylthio)hexylmalate <=> 3-(6'-Methylthio)hexylmalate | cytosol | 5.4.4.- | nwe:SAMEA3174300_0599 | -
2-(3'-methylthio)propylmalate hydroxymutase | 2-(3'-Methylthio)propylmalate <=> 3-(3'-Methylthio)propylmalate | cytosol | 5.4.4.- | nwe:SAMEA3174300_0599 | -